A KEGG organism pathway
Organism: Psychromonas sp. CNPT3 (Prokaryotes > Bacteria > other Gammaproteobacteria > Psychromonas)
Genes are placed on KEGG's reference pathway by orthology. The organism may not use every step.

## Reaction sequence 1
(1) ADP => dADP. dADP + Thioredoxin disulfide + H2O <=> Thioredoxin + ADP (R02017, EC 1.17.4.1). Catalysed by ribonucleoside-diphosphate reductase alpha chain: PCNPT3_03300, PCNPT3_12355; ribonucleoside-diphosphate reductase beta chain: nrdB (PCNPT3_03295), PCNPT3_12360.
(2) dADP <=> dATP. ATP + dADP <=> ADP + dATP (R01137, EC 2.7.4.6). Catalysed by nucleoside-diphosphate kinase: PCNPT3_01525.
(3) New starting compound: GDP => dGDP. dGDP + Thioredoxin disulfide + H2O <=> GDP + Thioredoxin (R02019, EC 1.17.4.1). Catalysed by ribonucleoside-diphosphate reductase alpha chain: PCNPT3_03300, PCNPT3_12355; ribonucleoside-diphosphate reductase beta chain: nrdB, PCNPT3_12360.
(4) dGDP <=> dGTP. ATP + dGDP <=> ADP + dGTP (R01857, EC 2.7.4.6). Catalysed by nucleoside-diphosphate kinase: PCNPT3_01525.
(5) New starting compound: CDP => dCDP. dCDP + Thioredoxin disulfide + H2O <=> Thioredoxin + CDP (R02024, EC 1.17.4.1). Catalysed by ribonucleoside-diphosphate reductase alpha chain: PCNPT3_03300, PCNPT3_12355; ribonucleoside-diphosphate reductase beta chain: nrdB, PCNPT3_12360.
(6) dCDP <=> dCTP. ATP + dCDP <=> ADP + dCTP (R02326, EC 2.7.4.6). Catalysed by nucleoside-diphosphate kinase: PCNPT3_01525.
(7) New starting compound: UDP <=> dUDP. dUDP + Thioredoxin disulfide + H2O <=> Thioredoxin + UDP (R02018, EC 1.17.4.1). Catalysed by ribonucleoside-diphosphate reductase alpha chain: PCNPT3_03300, PCNPT3_12355; ribonucleoside-diphosphate reductase beta chain: nrdB, PCNPT3_12360.
(8) dUDP <=> dUTP. ATP + dUDP <=> ADP + dUTP (R02331, EC 2.7.4.6). Catalysed by nucleoside-diphosphate kinase: PCNPT3_01525.

## Reaction sequence 2
(1) UDP <=> dUDP. Reaction R02018 (PCNPT3_03300, PCNPT3_12355, nrdB, PCNPT3_12360), as in step 7 of reaction sequence 1.
(2) dUDP <=> dUTP. Reaction R02331 (PCNPT3_01525), as in step 8 of reaction sequence 1.
(3) dUTP => dUMP. dUTP + H2O <=> dUMP + Diphosphate (R02100, EC 3.6.1.23). Catalysed by dUTP diphosphatase: PCNPT3_00375.
(4) dUMP => dTMP. dUMP + 5,10-Methylenetetrahydrofolate <=> Dihydrofolate + dTMP (R02101, EC 2.1.1.45). Catalysed by thymidylate synthase: thyA (PCNPT3_11215).
(5) dTMP => dTDP. ATP + dTMP <=> ADP + dTDP (R02094, EC 2.7.4.9). Catalysed by dTMP kinase: PCNPT3_04105.
(6) dTDP <=> dTTP. ATP + dTDP <=> ADP + dTTP (R02093, EC 2.7.4.6). Catalysed by nucleoside-diphosphate kinase: PCNPT3_01525.

## Reaction sequence 3
(1) IMP => Xanthosine 5'-phosphate. IMP + NAD+ + H2O <=> Xanthosine 5'-phosphate + NADH + H+ (R01130, EC 1.1.1.205). Catalysed by IMP dehydrogenase: PCNPT3_10120.
(2) Xanthosine 5'-phosphate => GMP. ATP + Xanthosine 5'-phosphate + Ammonia <=> AMP + Diphosphate + GMP (R01230, EC 6.3.5.2). Catalysed by GMP synthase (glutamine-hydrolysing): guaA (PCNPT3_10115). Alternatively: ATP + Xanthosine 5'-phosphate + L-Glutamine + H2O <=> AMP + Diphosphate + GMP + L-Glutamate (R01231, EC 6.3.5.2). Catalysed by GMP synthase (glutamine-hydrolysing): guaA.
(3) GMP <=> GDP. ATP + GMP <=> ADP + GDP (R00332, EC 2.7.4.8). Catalysed by guanylate kinase: PCNPT3_00765.
(4) GDP <=> GTP. ATP + GDP <=> ADP + GTP (R00330, EC 2.7.4.6). Catalysed by nucleoside-diphosphate kinase: PCNPT3_01525.

## Reaction sequence 4
(1) UMP <=> UDP. ATP + UMP <=> ADP + UDP (R00158, EC 2.7.4.22). Catalysed by uridylate kinase: PCNPT3_10235.
(2) UDP <=> UTP. ATP + UDP <=> ADP + UTP (R00156, EC 2.7.4.6). Catalysed by nucleoside-diphosphate kinase: PCNPT3_01525.
(3) UTP => CTP. ATP + UTP + Ammonia <=> ADP + Orthophosphate + CTP (R00571, EC 6.3.4.2). Catalysed by CTP synthase: pyrG (PCNPT3_10105). Alternatively: ATP + UTP + L-Glutamine + H2O <=> ADP + Orthophosphate + CTP + L-Glutamate (R00573, EC 6.3.4.2). Catalysed by CTP synthase: pyrG.
(4) CTP <=> CDP. ATP + CDP <=> ADP + CTP (R00570, EC 2.7.4.6). Catalysed by nucleoside-diphosphate kinase: PCNPT3_01525.

## Reaction sequence 5
(1) IMP => N6-(1,2-Dicarboxyethyl)-AMP. GTP + IMP + L-Aspartate <=> GDP + Orthophosphate + N6-(1,2-Dicarboxyethyl)-AMP (R01135, EC 6.3.4.4). Catalysed by adenylosuccinate synthase: PCNPT3_02225.
(2) N6-(1,2-Dicarboxyethyl)-AMP => AMP. N6-(1,2-Dicarboxyethyl)-AMP <=> Fumarate + AMP (R01083, EC 4.3.2.2). Catalysed by adenylosuccinate lyase: PCNPT3_09845.
(3) AMP <=> ADP. ATP + AMP <=> 2 ADP (R00127, EC 2.7.4.3). Catalysed by adenylate kinase: PCNPT3_09915.
(4) ADP <=> ATP. ATP + NDP <=> ADP + Nucleoside triphosphate (R00331, EC 2.7.4.6). Catalysed by nucleoside-diphosphate kinase: PCNPT3_01525.

## Reaction sequence 6 (genes listed for only part of it)
(1) AMP => IMP. Reaction R00181. No gene is listed for this step.
(2) IMP => Inosine. IMP + H2O <=> Inosine + Orthophosphate (R01126, EC 3.1.3.5, 3.1.3.-). Catalysed by 5'/3'-nucleotidase: PCNPT3_10035; GMP/IMP 5'-nucleotidase: PCNPT3_12740.
(3) From the substrate of step 1: AMP => Adenosine. AMP + H2O <=> Adenosine + Orthophosphate (R00183, EC 3.1.3.5). Catalysed by 5'/3'-nucleotidase: PCNPT3_10035.
(4) Adenosine => Inosine. Adenosine + H2O <=> Inosine + Ammonia (R01560, EC 3.5.4.4). Catalysed by adenosine deaminase: PCNPT3_09555; purine-nucleoside/S-methyl-5'-thioadenosine phosphorylase / adenosine deaminase: PCNPT3_02130.
(5) Inosine <=> Hypoxanthine. Inosine + Orthophosphate <=> Hypoxanthine + alpha-D-Ribose 1-phosphate (R01863, EC 2.4.2.1). Catalysed by purine-nucleoside phosphorylase: PCNPT3_11590; purine-nucleoside phosphorylase: PCNPT3_10980; purine-nucleoside/S-methyl-5'-thioadenosine phosphorylase / adenosine deaminase: PCNPT3_02130.
(6) Hypoxanthine => Xanthine. Reaction R01768 or R01769. No gene is listed for this step.
(7) Xanthine => Urate. Reaction R02103 or R02107. No gene is listed for this step.

## Reaction sequence 7 (genes listed for only part of it)
(1) GMP => Guanosine. GMP + H2O <=> Guanosine + Orthophosphate (R01227, EC 3.1.3.5, 3.1.3.-). Catalysed by 5'/3'-nucleotidase: PCNPT3_10035; GMP/IMP 5'-nucleotidase: PCNPT3_12740.
(2) Guanosine <=> Guanine. Guanosine + Orthophosphate <=> Guanine + alpha-D-Ribose 1-phosphate (R02147, EC 2.4.2.1). Catalysed by purine-nucleoside phosphorylase: PCNPT3_11590; purine-nucleoside phosphorylase: PCNPT3_10980; purine-nucleoside/S-methyl-5'-thioadenosine phosphorylase / adenosine deaminase: PCNPT3_02130.
(3) Guanine => Xanthine. Reaction R01676. No gene is listed for this step.
(4) Xanthine => Urate. Reaction R02103 or R02107. No gene is listed for this step.

## Further reactions
- AMP => Adenine. AMP + H2O <=> Adenine + D-Ribose 5-phosphate (R00182, EC 3.2.2.4). Catalysed by pyrimidine/purine-5'-nucleotide nucleosidase: PCNPT3_09585.
- Adenine <=> AMP. AMP + Diphosphate <=> Adenine + 5-Phospho-alpha-D-ribose 1-diphosphate (R00190, EC 2.4.2.7). Catalysed by adenine phosphoribosyltransferase: PCNPT3_07330.
- Hypoxanthine => IMP. IMP + Diphosphate <=> Hypoxanthine + 5-Phospho-alpha-D-ribose 1-diphosphate (R01132, EC 2.4.2.8). Catalysed by hypoxanthine phosphoribosyltransferase: PCNPT3_10895.
- dGTP => Deoxyguanosine. dGTP + H2O <=> Deoxyguanosine + Triphosphate (R01856, EC 3.1.5.1). Catalysed by dGTPase: PCNPT3_04410.
- dGMP => Deoxyguanosine. dGMP + H2O <=> Deoxyguanosine + Orthophosphate (R01968, EC 3.1.3.5). Catalysed by 5'/3'-nucleotidase: PCNPT3_10035.
- Deoxyguanosine <=> Guanine. Deoxyguanosine + Orthophosphate <=> Guanine + 2-Deoxy-D-ribose 1-phosphate (R01969, EC 2.4.2.1). Catalysed by purine-nucleoside phosphorylase: PCNPT3_11590; purine-nucleoside phosphorylase: PCNPT3_10980.
- Guanine => GMP. GMP + Diphosphate <=> Guanine + 5-Phospho-alpha-D-ribose 1-diphosphate (R01229, EC 2.4.2.8). Catalysed by hypoxanthine phosphoribosyltransferase: PCNPT3_10895.
- dGMP <=> dGDP. ATP + dGMP <=> ADP + dGDP (R02090, EC 2.7.4.8). Catalysed by guanylate kinase: PCNPT3_00765.
- CMP => Cytosine. CMP + H2O <=> Cytosine + D-Ribose 5-phosphate (R00510, EC 3.2.2.10). Catalysed by pyrimidine/purine-5'-nucleotide nucleosidase: PCNPT3_09585.
- Uracil => UMP. UMP + Diphosphate <=> Uracil + 5-Phospho-alpha-D-ribose 1-diphosphate (R00966, EC 2.4.2.9). Catalysed by uracil phosphoribosyltransferase: PCNPT3_08740.
- UMP => Uridine. UMP + H2O <=> Uridine + Orthophosphate (R00963, EC 3.1.3.5, 3.1.3.-). Catalysed by 5'/3'-nucleotidase: PCNPT3_10035; pyrimidine 5'-nucleotidase: PCNPT3_11650.
- Uridine => UMP. ATP + Uridine <=> ADP + UMP (R00964, EC 2.7.1.48). Catalysed by uridine kinase: PCNPT3_02155, PCNPT3_12890.
- UMP => Uracil. UMP + H2O <=> Uracil + D-Ribose 5-phosphate (R12955, EC 3.2.2.10). Catalysed by pyrimidine/purine-5'-nucleotide nucleosidase: PCNPT3_09585.
- Uridine => UMP. GTP + Uridine <=> GDP + UMP (R00968, EC 2.7.1.48). Catalysed by uridine kinase: PCNPT3_02155, PCNPT3_12890.
- Uridine <=> Uracil. Uridine + Orthophosphate <=> Uracil + alpha-D-Ribose 1-phosphate (R01876, EC 2.4.2.3). Catalysed by uridine phosphorylase: PCNPT3_11005.
- CMP => Cytidine. CMP + H2O <=> Cytidine + Orthophosphate (R00511, EC 3.1.3.5, 3.1.3.-). Catalysed by 5'/3'-nucleotidase: PCNPT3_10035; pyrimidine 5'-nucleotidase: PCNPT3_11650.
- Cytidine => CMP. ATP + Cytidine <=> ADP + CMP (R00513, EC 2.7.1.48). Catalysed by uridine kinase: PCNPT3_02155, PCNPT3_12890.
- CMP <=> CDP. ATP + CMP <=> ADP + CDP (R00512, EC 2.7.4.25). Catalysed by CMP/dCMP kinase: PCNPT3_10410.
- Cytidine => CMP. GTP + Cytidine <=> GDP + CMP (R00517, EC 2.7.1.48). Catalysed by uridine kinase: PCNPT3_02155, PCNPT3_12890.
- Cytidine => Uridine. Cytidine + H2O <=> Uridine + Ammonia (R01878, EC 3.5.4.5). Catalysed by cytidine deaminase: PCNPT3_11000.
- dUMP => dUDP. ATP + dUMP <=> ADP + dUDP (R02098, EC 2.7.4.9). Catalysed by dTMP kinase: PCNPT3_04105.
- dUMP => Deoxyuridine. dUMP + H2O <=> Deoxyuridine + Orthophosphate (R02102, EC 3.1.3.5, 3.1.3.-). Catalysed by 5'/3'-nucleotidase: PCNPT3_10035; pyrimidine 5'-nucleotidase: PCNPT3_11650.
- Deoxyuridine => dUMP. ATP + Deoxyuridine <=> ADP + dUMP (R02099, EC 2.7.1.21). Catalysed by thymidine kinase: PCNPT3_08660.
- dCMP => Deoxycytidine. dCMP + H2O <=> Deoxycytidine + Orthophosphate (R01664, EC 3.1.3.5, 3.1.3.-). Catalysed by 5'/3'-nucleotidase: PCNPT3_10035; pyrimidine 5'-nucleotidase: PCNPT3_11650.
- dCMP <=> dCDP. ATP + dCMP <=> ADP + dCDP (R01665, EC 2.7.4.25). Catalysed by CMP/dCMP kinase: PCNPT3_10410.
- Deoxycytidine => Deoxyuridine. Deoxycytidine + H2O <=> Deoxyuridine + Ammonia (R02485, EC 3.5.4.5). Catalysed by cytidine deaminase: PCNPT3_11000.
- dCTP => dUTP. dCTP + H2O <=> dUTP + Ammonia (R02325, EC 3.5.4.13). Catalysed by dCTP deaminase: PCNPT3_09175.
- dTMP => Thymidine. dTMP + H2O <=> Thymidine + Orthophosphate (R01569, EC 3.1.3.5, 3.1.3.-). Catalysed by 5'/3'-nucleotidase: PCNPT3_10035; pyrimidine 5'-nucleotidase: PCNPT3_11650.
- Thymidine => dTMP. ATP + Thymidine <=> ADP + dTMP (R01567, EC 2.7.1.21). Catalysed by thymidine kinase: PCNPT3_08660.
- dTMP => Thymine. dTMP + H2O <=> Thymine + 2-Deoxy-D-ribose 1-phosphate (R12956, EC 3.2.2.10). Catalysed by pyrimidine/purine-5'-nucleotide nucleosidase: PCNPT3_09585.
- Thymidine <=> Thymine. Thymidine + Orthophosphate <=> Thymine + 2-Deoxy-D-ribose 1-phosphate (R01570, EC 2.4.2.4). Catalysed by thymidine phosphorylase: PCNPT3_10990.
- dTTP => dTMP. dTTP + H2O <=> dTMP + Diphosphate (R11323, EC 3.6.1.9, 3.6.1.-). Catalysed by nucleoside triphosphate diphosphatase: PCNPT3_02960; nucleoside triphosphate pyrophosphatase: PCNPT3_03375.
- Inosine <=> IMP. ATP + Inosine <=> ADP + IMP (R01131, EC 2.7.1.73). Catalysed by inosine kinase: PCNPT3_05715.
- Adenosine <=> Adenine. Adenosine + Orthophosphate <=> Adenine + alpha-D-Ribose 1-phosphate (R01561, EC 2.4.2.1). Catalysed by purine-nucleoside phosphorylase: PCNPT3_11590; purine-nucleoside phosphorylase: PCNPT3_10980; purine-nucleoside/S-methyl-5'-thioadenosine phosphorylase / adenosine deaminase: PCNPT3_02130.
- Xanthine => Xanthosine 5'-phosphate. Xanthosine 5'-phosphate + Diphosphate <=> Xanthine + 5-Phospho-alpha-D-ribose 1-diphosphate (R02142, EC 2.4.2.8). Catalysed by hypoxanthine phosphoribosyltransferase: PCNPT3_10895.
- Xanthosine 5'-phosphate => Xanthosine. Xanthosine 5'-phosphate + H2O <=> Xanthosine + Orthophosphate (R02719, EC 3.1.3.5). Catalysed by 5'/3'-nucleotidase: PCNPT3_10035.
- Xanthosine <=> Xanthine. Xanthosine + Orthophosphate <=> Xanthine + alpha-D-Ribose 1-phosphate (R02297, EC 2.4.2.1). Catalysed by purine-nucleoside phosphorylase: PCNPT3_11590; purine-nucleoside phosphorylase: PCNPT3_10980.
- ATP => AMP. ATP + H2O <=> AMP + Diphosphate (R00087, EC 3.6.1.9). Catalysed by nucleoside triphosphate diphosphatase: PCNPT3_02960.
- ATP => dATP. ATP + Formate <=> dATP + CO2 + H2O (R11634, EC 1.1.98.6). Catalysed by ribonucleoside-triphosphate reductase (formate): PCNPT3_09265.
- GTP => GMP. GTP + H2O <=> GMP + Diphosphate (R00426, EC 3.6.1.9). Catalysed by nucleoside triphosphate diphosphatase: PCNPT3_02960.
- GTP => dGTP. GTP + Formate <=> dGTP + CO2 + H2O (R11633, EC 1.1.98.6). Catalysed by ribonucleoside-triphosphate reductase (formate): PCNPT3_09265.
- UTP => UMP. UTP + H2O <=> UMP + Diphosphate (R00662, EC 3.6.1.9, 3.6.1.-). Catalysed by nucleoside triphosphate diphosphatase: PCNPT3_02960; nucleoside triphosphate pyrophosphatase: PCNPT3_03375; UTP pyrophosphatase: PCNPT3_05850.
- UTP => dUTP. UTP + Formate <=> dUTP + CO2 + H2O (R11635, EC 1.1.98.6). Catalysed by ribonucleoside-triphosphate reductase (formate): PCNPT3_09265.
- CTP => CMP. CTP + H2O <=> CMP + Diphosphate (R00515, EC 3.6.1.9, 3.6.1.-). Catalysed by nucleoside triphosphate diphosphatase: PCNPT3_02960; nucleoside triphosphate pyrophosphatase: PCNPT3_03375.
- CTP => dCTP. CTP + Formate <=> dCTP + CO2 + H2O (R11636, EC 1.1.98.6). Catalysed by ribonucleoside-triphosphate reductase (formate): PCNPT3_09265.
- Guanosine <=> GMP. ATP + Guanosine <=> ADP + GMP (R01228, EC 2.7.1.73). Catalysed by inosine kinase: PCNPT3_05715.
- XTP => Xanthosine 5'-phosphate. XTP + H2O <=> Xanthosine 5'-phosphate + Diphosphate (R02720, EC 3.6.1.66). Catalysed by XTP/dITP diphosphohydrolase: PCNPT3_01555.
- dIDP <=> dITP. ATP + dIDP <=> ADP + dITP (R03530, EC 2.7.4.6). Catalysed by nucleoside-diphosphate kinase: PCNPT3_01525.
- dITP => 2'-Deoxyinosine 5'-phosphate. dITP + H2O <=> 2'-Deoxyinosine 5'-phosphate + Diphosphate (R03531, EC 3.6.1.66). Catalysed by XTP/dITP diphosphohydrolase: PCNPT3_01555.
- 2'-Deoxyinosine 5'-phosphate => Deoxyinosine. 2'-Deoxyinosine 5'-phosphate + H2O <=> Deoxyinosine + Orthophosphate (R12958, EC 3.1.3.5). Catalysed by 5'/3'-nucleotidase: PCNPT3_10035.
- Deoxyinosine <=> Hypoxanthine. Deoxyinosine + Orthophosphate <=> Hypoxanthine + 2-Deoxy-D-ribose 1-phosphate (R02748, EC 2.4.2.1). Catalysed by purine-nucleoside phosphorylase: PCNPT3_11590; purine-nucleoside phosphorylase: PCNPT3_10980.
- IDP <=> ITP. ATP + IDP <=> ADP + ITP (R00722, EC 2.7.4.6). Catalysed by nucleoside-diphosphate kinase: PCNPT3_01525.
- dAMP <=> dADP. ATP + dAMP <=> ADP + dADP (R01547, EC 2.7.4.3). Catalysed by adenylate kinase: PCNPT3_09915.
- dAMP => Deoxyadenosine. dAMP + H2O <=> Deoxyadenosine + Orthophosphate (R02088, EC 3.1.3.5). Catalysed by 5'/3'-nucleotidase: PCNPT3_10035.
- Deoxyadenosine => Deoxyinosine. Deoxyadenosine + H2O <=> Deoxyinosine + Ammonia (R02556, EC 3.5.4.4). Catalysed by adenosine deaminase: PCNPT3_09555.
- Deoxyadenosine <=> Adenine. Deoxyadenosine + Orthophosphate <=> Adenine + 2-Deoxy-D-ribose 1-phosphate (R02557, EC 2.4.2.1). Catalysed by purine-nucleoside phosphorylase: PCNPT3_11590; purine-nucleoside phosphorylase: PCNPT3_10980.

The pathway described above: Nucleotide metabolism - Psychromonas sp. CNPT3
KEGG pathway psy01232
Class: Pathway map

## Modules complete in this genome
- Adenine ribonucleotide biosynthesis, IMP => ADP,ATP (M00049)
- Guanine ribonucleotide biosynthesis, IMP => GDP,GTP (M00050)
- Pyrimidine ribonucleotide biosynthesis, UMP => UDP/UTP,CDP/CTP (M00052)
- Deoxyribonucleotide biosynthesis, ADP/GDP/CDP/UDP => dATP/dGTP/dCTP/dUTP (M00053)
- Pyrimidine deoxyribonucleotide biosynthesis, UDP => dTTP (M00938)
